# Biosynthesis of secondary metabolites - Campylobacter iguaniorum (part 2 of 2)
KEGG pathway caj01110
Organism: Campylobacter iguaniorum (Prokaryotes > Bacteria > Campylobacterota > Campylobacter)
Derived from the reference map by orthology, which does not show that the pathway is active here.

Further reactions:
  Indoleglycerol phosphate <=> Indole. Indoleglycerol phosphate <=> Indole + D-Glyceraldehyde 3-phosphate (R02340, EC 4.2.1.20). Catalysed by tryptophan synthase alpha chain: trpA; tryptophan synthase beta chain: trpB.
  L-Methionine <=> S-Adenosyl-L-methionine. Orthophosphate + Diphosphate + S-Adenosyl-L-methionine <=> ATP + L-Methionine + H2O (R00177, EC 2.5.1.6). Catalysed by S-adenosylmethionine synthetase: metK (CIG1485E_0773).
  Chorismate <=> Prephenate (R01715, EC 5.4.99.5). Catalysed by chorismate mutase / prephenate dehydratase: pheA (CIG1485E_0283).
  Prephenate <=> Phenylpyruvate. Prephenate <=> Phenylpyruvate + H2O + CO2 (R01373, EC 4.2.1.51). Catalysed by chorismate mutase / prephenate dehydratase: pheA.
  Phenylpyruvate <=> L-Phenylalanine. L-Phenylalanine + 2-Oxoglutarate <=> Phenylpyruvate + L-Glutamate (R00694, EC 2.6.1.1, 2.6.1.9). Catalysed by aspartate aminotransferase: aspB (CIG1485E_0843); histidinol-phosphate aminotransferase: hisC.
  L-Arogenate <=> L-Phenylalanine. L-Arogenate <=> L-Phenylalanine + H2O + CO2 (R00691, EC 4.2.1.51). Catalysed by chorismate mutase / prephenate dehydratase: pheA.
  trans,trans-Farnesyl diphosphate <=> di-trans,poly-cis-Undecaprenyl diphosphate. trans,trans-Farnesyl diphosphate + 8 Isopentenyl diphosphate <=> di-trans,poly-cis-Undecaprenyl diphosphate + 8 Diphosphate (R06447, EC 2.5.1.31). Catalysed by undecaprenyl diphosphate synthase: ispU (CIG1485E_0800).
  trans,trans-Farnesyl diphosphate <=> all-trans-Octaprenyl diphosphate. trans,trans-Farnesyl diphosphate + 5 Isopentenyl diphosphate <=> all-trans-Octaprenyl diphosphate + 5 Diphosphate (R09248, EC 2.5.1.90). Catalysed by octaprenyl-diphosphate synthase: ispB (CIG1485E_0952).
  Acyl-carrier protein + Malonyl-CoA <=> Malonyl-[acyl-carrier protein]. Malonyl-CoA + Acyl-carrier protein <=> CoA + Malonyl-[acyl-carrier protein] (R01626, EC 2.3.1.39). Catalysed by [acyl-carrier-protein] S-malonyltransferase: fabD (CIG1485E_1466).
  Acetyl-CoA <=> Malonyl-CoA. ATP + Acetyl-CoA + HCO3- <=> ADP + Orthophosphate + Malonyl-CoA (R00742, EC 6.4.1.2). Catalysed by acetyl-CoA carboxylase, biotin carboxylase subunit: accC (CIG1485E_1514); acetyl-CoA carboxylase carboxyl transferase subunit alpha: accA (CIG1485E_1375); acetyl-CoA carboxylase carboxyl transferase subunit beta: accD (CIG1485E_0265); acetyl-CoA carboxylase biotin carboxyl carrier protein: accB (CIG1485E_1515).
  Malonyl-CoA <=> Dodecanoyl-[acyl-carrier protein]. Malonyl-CoA + Acetyl-CoA <=> Dodecanoyl-[acyl-carrier protein] (R11671). Catalysed by 3-oxoacyl-[acyl-carrier protein] reductase: CIG1485E_0034, fabG (CIG1485E_1372), CIG1485E_1672; enoyl-[acyl-carrier protein] reductase I: fabI (CIG1485E_1423); [acyl-carrier-protein] S-malonyltransferase: fabD.
  L-Aspartate <=> Oxaloacetate. L-Aspartate + 2-Oxoglutarate <=> Oxaloacetate + L-Glutamate (R00355, EC 2.6.1.1). Catalysed by aspartate aminotransferase: aspB.
  Oxaloacetate <=> Phosphoenolpyruvate. ATP + Oxaloacetate <=> ADP + Phosphoenolpyruvate + CO2 (R00341, EC 4.1.1.49). Catalysed by phosphoenolpyruvate carboxykinase (ATP): pckA (CIG1485E_1318).
  Pyruvate <=> Phosphoenolpyruvate. ATP + Pyruvate <=> ADP + Phosphoenolpyruvate (R00200, EC 2.7.1.40). Catalysed by pyruvate kinase: pykF (CIG1485E_0723).
  Pyruvate <=> Acetyl-CoA. 2 Reduced ferredoxin + Acetyl-CoA + CO2 + 2 H+ <=> 2 Oxidized ferredoxin + Pyruvate + CoA (R01196, EC 1.2.7.1, 1.2.7.11). Catalysed by 2-oxoglutarate/2-oxoacid ferredoxin oxidoreductase subunit alpha: oorA (CIG1485E_0881); 2-oxoglutarate/2-oxoacid ferredoxin oxidoreductase subunit beta: oorB (CIG1485E_0880); pyruvate-ferredoxin/flavodoxin oxidoreductase: por (CIG1485E_0451).
  4-Coumarate <=> 4-Hydroxystyrene. 4-Coumarate <=> 4-Hydroxystyrene + CO2 (R02952, EC 4.1.1.102). Catalysed by flavin prenyltransferase: ubiX.
  L-Tyrosine <=> 3-(4-Hydroxyphenyl)pyruvate. L-Tyrosine + 2-Oxoglutarate <=> 3-(4-Hydroxyphenyl)pyruvate + L-Glutamate (R00734, EC 2.6.1.1, 2.6.1.9). Catalysed by aspartate aminotransferase: aspB; histidinol-phosphate aminotransferase: hisC.
  Dimethylallyl diphosphate <=> tRNA containing 6-isopentenyladenosine. Dimethylallyl diphosphate + tRNA adenine <=> Diphosphate + tRNA containing 6-isopentenyladenosine (R01122, EC 2.5.1.75). Catalysed by tRNA dimethylallyltransferase: miaA (CIG1485E_0229).
  Dimethylallyl diphosphate <=> 1-Hydroxy-2-methyl-2-butenyl 4-diphosphate. Dimethylallyl diphosphate + 2 Oxidized ferredoxin + H2O <=> 1-Hydroxy-2-methyl-2-butenyl 4-diphosphate + 2 Reduced ferredoxin + 2 H+ (R08210, EC 1.17.7.4). Catalysed by 4-hydroxy-3-methylbut-2-en-1-yl diphosphate reductase: ispH.
  Chorismate <=> 3-[(1-Carboxyvinyl)oxy]benzoate. Chorismate <=> 3-[(1-Carboxyvinyl)oxy]benzoate + H2O (R10666, EC 4.2.1.151). Catalysed by chorismate dehydratase: mqnA2 (CIG1485E_1507).
  3-[(1-Carboxyvinyl)oxy]benzoate <=> 6-Amino-6-deoxyfutalosine. S-Adenosyl-L-methionine + 3-[(1-Carboxyvinyl)oxy]benzoate + H2O <=> 6-Amino-6-deoxyfutalosine + L-Methionine + HCO3- (R10667, EC 2.5.1.120). Catalysed by aminodeoxyfutalosine synthase: CIG1485E_0636.
  6-Amino-6-deoxyfutalosine <=> Dehypoxanthine futalosine. 6-Amino-6-deoxyfutalosine + H2O <=> Dehypoxanthine futalosine + Adenine (R10668, EC 3.2.2.30). Catalysed by adenosylhomocysteine/aminodeoxyfutalosine nucleosidase: pfs (CIG1485E_1465).
  Dehypoxanthine futalosine <=> Cyclic dehypoxanthine futalosine. Dehypoxanthine futalosine + S-Adenosyl-L-methionine <=> Cyclic dehypoxanthine futalosine + 5'-Deoxyadenosine + L-Methionine (R08588, EC 1.21.98.1). Catalysed by cyclic dehypoxanthinyl futalosine synthase: mqnC (CIG1485E_1073).
  Cyclic dehypoxanthine futalosine <=> 1,4-Dihydroxy-6-naphthoate. Cyclic dehypoxanthine futalosine <=> 1,4-Dihydroxy-6-naphthoate + Glycerone (R08589, EC 4.1.99.29). Catalysed by 5,8-dihydroxy-2-naphthoate synthase: mqnD (CIG1485E_0214).
  6-Amino-6-deoxyfutalosine <=> Futalosine. 6-Amino-6-deoxyfutalosine + H2O <=> Futalosine + Ammonia (R10695, EC 3.5.4.40). Catalysed by aminodeoxyfutalosine deaminase: CIG1485E_1454.
  2-Oxoglutarate <=> Succinyl-CoA. 2 Reduced ferredoxin + Succinyl-CoA + CO2 + 2 H+ <=> 2 Oxidized ferredoxin + 2-Oxoglutarate + CoA (R01197, EC 1.2.7.11, 1.2.7.3). Catalysed by 2-oxoglutarate/2-oxoacid ferredoxin oxidoreductase subunit alpha: oorA; 2-oxoglutarate/2-oxoacid ferredoxin oxidoreductase subunit beta: oorB; 2-oxoglutarate ferredoxin oxidoreductase subunit delta: oorD (CIG1485E_0882); 2-oxoglutarate ferredoxin oxidoreductase subunit gamma: oorC (CIG1485E_0879).
  L-Glutamate <=> 2-Oxoglutarate. 2 L-Glutamate + NADP+ <=> L-Glutamine + 2-Oxoglutarate + NADPH + H+ (R00114, EC 1.4.1.13). Catalysed by glutamate synthase (NADPH) large chain: gltB (CIG1485E_0381); glutamate synthase (NADPH) small chain: gltD (CIG1485E_0382).
  L-Glutamate <=> L-Glutamyl 5-phosphate. ATP + L-Glutamate <=> ADP + L-Glutamyl 5-phosphate (R00239, EC 2.7.2.11). Catalysed by glutamate 5-kinase: proB (CIG1485E_1485).
  L-Glutamate <=> N-Acetyl-L-glutamate. Acetyl-CoA + L-Glutamate <=> CoA + N-Acetyl-L-glutamate (R00259, EC 2.3.1.1). Catalysed by amino-acid N-acetyltransferase: CIG1485E_1227; glutamate N-acetyltransferase / amino-acid N-acetyltransferase: argJ (CIG1485E_0889).
  N-Acetyl-L-glutamate <=> N-Acetyl-L-glutamate 5-phosphate. ATP + N-Acetyl-L-glutamate <=> ADP + N-Acetyl-L-glutamate 5-phosphate (R02649, EC 2.7.2.8). Catalysed by acetylglutamate kinase: argB (CIG1485E_1127).
  Uroporphyrinogen I <=> Coproporphyrinogen I. Uroporphyrinogen I <=> Coproporphyrinogen I + 4 CO2 (R04972, EC 4.1.1.37). Catalysed by uroporphyrinogen decarboxylase: hemE.
  Heme <=> Biliverdin-IX-delta. Heme + 3 Reduced acceptor + 3 Oxygen <=> Biliverdin-IX-delta + CO + Fe2+ + 3 Acceptor + 3 H2O (R11816, EC 1.14.99.58). Catalysed by heme oxygenase (biliverdin-IX-beta and delta-forming): CIG1485E_1643.
  3-Phospho-D-glycerate <=> 3-Phospho-D-glyceroyl phosphate. ATP + 3-Phospho-D-glycerate <=> ADP + 3-Phospho-D-glyceroyl phosphate (R01512, EC 2.7.2.3). Catalysed by phosphoglycerate kinase: pgk (CIG1485E_1425).
  3-Phospho-D-glycerate <=> 3-Phosphonooxypyruvate. 3-Phospho-D-glycerate + NAD+ <=> 3-Phosphonooxypyruvate + NADH + H+ (R01513, EC 1.1.1.95). Catalysed by D-3-phosphoglycerate dehydrogenase / 2-oxoglutarate reductase: serA (CIG1485E_1274).
  L-Serine <=> Pyruvate. L-Serine <=> Pyruvate + Ammonia (R00220, EC 4.3.1.17, 4.3.1.19). Catalysed by L-serine dehydratase: sdaA (CIG1485E_0275); threonine dehydratase: ilvA (CIG1485E_0795).
  L-Serine <=> O-Phospho-L-serine. O-Phospho-L-serine + H2O <=> L-Serine + Orthophosphate (R00582, EC 3.1.3.3). Catalysed by phosphoserine phosphatase: serB (CIG1485E_0347).
  O-Phospho-L-serine <=> 3-Phosphonooxypyruvate. O-Phospho-L-serine + 2-Oxoglutarate <=> 3-Phosphonooxypyruvate + L-Glutamate (R04173, EC 2.6.1.52). Catalysed by phosphoserine aminotransferase: serC (CIG1485E_0267).
  2-(2'-Methylthio)ethylmalic acid <=> 3-(2'-Methylthio)ethylmalic acid (R08620, EC 4.2.1.170). Catalysed by 3-isopropylmalate/(R)-2-methylmalate dehydratase large subunit: leuC.
  2-Oxo-5-methylthiopentanoic acid <=> Homomethionine. 2-Oxo-5-methylthiopentanoic acid + L-Amino acid <=> Homomethionine + 2-Oxo acid (R08622, EC 2.6.1.-). Catalysed by branched-chain amino acid aminotransferase: ilvE.
  L-Homocysteine <=> L-Methionine. 5-Methyltetrahydropteroyltri-L-glutamate + L-Homocysteine <=> Tetrahydropteroyltri-L-glutamate + L-Methionine (R04405, EC 2.1.1.14). Catalysed by 5-methyltetrahydropteroyltriglutamate--homocysteine methyltransferase: metE (CIG1485E_0858).
  2-Phospho-D-glycerate <=> Phosphoenolpyruvate. 2-Phospho-D-glycerate <=> Phosphoenolpyruvate + H2O (R00658, EC 4.2.1.11). Catalysed by enolase 1/2/3: eno (CIG1485E_0212).
  2-Phospho-D-glycerate <=> 3-Phospho-D-glycerate (R01518, EC 5.4.2.12). Catalysed by 2,3-bisphosphoglycerate-independent phosphoglycerate mutase: pgm (CIG1485E_1370).
  Ammonia <=> L-Glutamine. L-Glutamine + H2O <=> L-Glutamate + Ammonia (R00256, EC 3.5.1.2, 6.3.5.5). Catalysed by carbamoyl-phosphate synthase large subunit: carB; carbamoyl-phosphate synthase small subunit: carA; phosphoribosylformylglycinamidine synthase subunit PurQ / glutaminase: purQ (CIG1485E_1005).
  L-Proline <=> (S)-1-Pyrroline-5-carboxylate. L-Proline + NAD+ <=> (S)-1-Pyrroline-5-carboxylate + NADH + H+ (R01248, EC 1.5.1.2). Catalysed by pyrroline-5-carboxylate reductase: proC (CIG1485E_1522).
  L-Proline <=> (S)-1-Pyrroline-5-carboxylate. L-Proline + NADP+ <=> (S)-1-Pyrroline-5-carboxylate + NADPH + H+ (R01251, EC 1.5.1.2). Catalysed by pyrroline-5-carboxylate reductase: proC.
  CDP-diacylglycerol <=> Phosphatidylserine. CDP-diacylglycerol + L-Serine <=> CMP + Phosphatidylserine (R01800, EC 2.7.8.8). Catalysed by CDP-diacylglycerol---serine O-phosphatidyltransferase: pssA (CIG1485E_1357).
  Phosphatidylserine <=> Phosphatidylethanolamine. Phosphatidylserine <=> Phosphatidylethanolamine + CO2 (R02055, EC 4.1.1.65). Catalysed by phosphatidylserine decarboxylase: psd (CIG1485E_1199), CIG1485E_1358.
  Phosphatidate <=> CDP-diacylglycerol. CTP + Phosphatidate <=> Diphosphate + CDP-diacylglycerol (R01799, EC 2.7.7.41). Catalysed by phosphatidate cytidylyltransferase: cdsA (CIG1485E_0222).
  Phosphatidate <=> 1-Acyl-sn-glycerol 3-phosphate. Phosphatidate + CoA <=> 1-Acyl-sn-glycerol 3-phosphate + Acyl-CoA (R02241, EC 2.3.1.51). Catalysed by 1-acyl-sn-glycerol-3-phosphate acyltransferase: plsC (CIG1485E_1007).
  1,2-Diacyl-sn-glycerol <=> Phosphatidate. ATP + 1,2-Diacyl-sn-glycerol <=> ADP + Phosphatidate (R02240, EC 2.7.1.107). Catalysed by diacylglycerol kinase (ATP): dgkA (CIG1485E_1610).
  Phosphatidylcholine <=> (9Z,12Z,15Z)-Octadecatrienoic acid. Phosphatidylcholine + H2O <=> 1-Acyl-sn-glycero-3-phosphocholine + (9Z,12Z,15Z)-Octadecatrienoic acid (R07859, EC 3.1.1.4). Catalysed by phospholipase A1/A2: pldA (CIG1485E_0209).
  Phosphatidylcholine <=> (9Z,12Z,15Z)-Octadecatrienoic acid. Phosphatidylcholine + H2O <=> 2-Acyl-sn-glycero-3-phosphocholine + (9Z,12Z,15Z)-Octadecatrienoic acid (R07860, EC 3.1.1.32). Catalysed by phospholipase A1/A2: pldA.
  ADP <=> ATP. ATP + NDP <=> ADP + Nucleoside triphosphate (R00331, EC 2.7.4.6). Catalysed by nucleoside-diphosphate kinase: ndk (CIG1485E_0248).
  L-Glutamate 5-semialdehyde <=> L-Glutamyl 5-phosphate. L-Glutamate 5-semialdehyde + Orthophosphate + NADP+ <=> L-Glutamyl 5-phosphate + NADPH + H+ (R03313, EC 1.2.1.41). Catalysed by glutamate-5-semialdehyde dehydrogenase: proA (CIG1485E_0810).
  N-Acetyl-L-glutamate 5-semialdehyde <=> N-Acetyl-L-glutamate 5-phosphate. N-Acetyl-L-glutamate 5-semialdehyde + Orthophosphate + NADP+ <=> N-Acetyl-L-glutamate 5-phosphate + NADPH + H+ (R03443, EC 1.2.1.38). Catalysed by N-acetyl-gamma-glutamyl-phosphate reductase: argC (CIG1485E_0342).
  sn-Glycerol 3-phosphate <=> Glycerone phosphate. sn-Glycerol 3-phosphate + NAD+ <=> Glycerone phosphate + NADH + H+ (R00842, EC 1.1.1.94). Catalysed by glycerol-3-phosphate dehydrogenase (NAD(P)+): gpsA (CIG1485E_1098).
  sn-Glycerol 3-phosphate <=> Glycerone phosphate. sn-Glycerol 3-phosphate + NADP+ <=> Glycerone phosphate + NADPH + H+ (R00844, EC 1.1.1.94). Catalysed by glycerol-3-phosphate dehydrogenase (NAD(P)+): gpsA.
  sn-Glycerol 3-phosphate <=> 1-Acyl-sn-glycerol 3-phosphate. Acyl phosphate + sn-Glycerol 3-phosphate <=> 1-Acyl-sn-glycerol 3-phosphate + Orthophosphate (R12241, EC 2.3.1.275). Catalysed by acyl phosphate:glycerol-3-phosphate acyltransferase: plsY (CIG1485E_0254).
  D-Ribulose 5-phosphate <=> D-Xylulose 5-phosphate (R01529, EC 5.1.3.1). Catalysed by ribulose-phosphate 3-epimerase: rpe (CIG1485E_0869).
  2-Polyprenyl-6-methoxy-1,4-benzoquinone <=> 2-Polyprenyl-3-methyl-6-methoxy-1,4-benzoquinone. 2-Polyprenyl-6-methoxy-1,4-benzoquinone + S-Adenosyl-L-methionine <=> 2-Polyprenyl-3-methyl-6-methoxy-1,4-benzoquinone + S-Adenosyl-L-homocysteine (R08774). Catalysed by demethylmenaquinone methyltransferase / 2-methoxy-6-polyprenyl-1,4-benzoquinol methylase: ubiE.
  D-Fructose 1,6-bisphosphate <=> Glycerone phosphate + D-Glyceraldehyde 3-phosphate (R01068, EC 4.1.2.13). Catalysed by fructose-bisphosphate aldolase, class II: fbaA (CIG1485E_0658).
  D-Glyceraldehyde 3-phosphate <=> Glycerone phosphate (R01015, EC 5.3.1.1). Catalysed by triosephosphate isomerase (TIM): tpiA (CIG1485E_1424).
  D-Glyceraldehyde 3-phosphate <=> 3-Phospho-D-glyceroyl phosphate. D-Glyceraldehyde 3-phosphate + Orthophosphate + NAD+ <=> 3-Phospho-D-glyceroyl phosphate + NADH + H+ (R01061, EC 1.2.1.12). Catalysed by glyceraldehyde 3-phosphate dehydrogenase (phosphorylating): gapA (CIG1485E_1426).
  D-Glyceraldehyde 3-phosphate + D-Fructose 6-phosphate <=> D-Erythrose 4-phosphate + D-Xylulose 5-phosphate. D-Fructose 6-phosphate + D-Glyceraldehyde 3-phosphate <=> D-Erythrose 4-phosphate + D-Xylulose 5-phosphate (R01067, EC 2.2.1.1). Catalysed by transketolase: tkt (CIG1485E_0116).
  D-Glyceraldehyde 3-phosphate + Sedoheptulose 7-phosphate <=> D-Xylulose 5-phosphate + D-Ribose 5-phosphate. Sedoheptulose 7-phosphate + D-Glyceraldehyde 3-phosphate <=> D-Ribose 5-phosphate + D-Xylulose 5-phosphate (R01641, EC 2.2.1.1). Catalysed by transketolase: tkt.
  D-Ribose 5-phosphate <=> 5-Phospho-alpha-D-ribose 1-diphosphate. ATP + D-Ribose 5-phosphate <=> AMP + 5-Phospho-alpha-D-ribose 1-diphosphate (R01049, EC 2.7.6.1). Catalysed by ribose-phosphate pyrophosphokinase: prs (CIG1485E_0392).
  D-Ribose 5-phosphate <=> D-Ribulose 5-phosphate (R01056, EC 5.3.1.6). Catalysed by ribose 5-phosphate isomerase B: rpiB (CIG1485E_1213).
  D-Glyceraldehyde 3-phosphate + Sedoheptulose 7-phosphate <=> D-Erythrose 4-phosphate + D-Fructose 6-phosphate. Sedoheptulose 7-phosphate + D-Glyceraldehyde 3-phosphate <=> D-Erythrose 4-phosphate + D-Fructose 6-phosphate (R08575, EC 2.2.1.2). Catalysed by transaldolase: tal (CIG1485E_0348).
  D-Fructose 6-phosphate <=> D-Fructose 1,6-bisphosphate. D-Fructose 1,6-bisphosphate + H2O <=> D-Fructose 6-phosphate + Orthophosphate (R00762, EC 3.1.3.11). Catalysed by fructose-1,6-bisphosphatase I: fbp (CIG1485E_1081).
  Indole <=> L-Tryptophan. L-Serine + Indole <=> L-Tryptophan + H2O (R00674, EC 4.2.1.20). Catalysed by tryptophan synthase alpha chain: trpA; tryptophan synthase beta chain: trpB.
  L-Arginine <=> Agmatine. L-Arginine <=> Agmatine + CO2 (R00566, EC 4.1.1.19). Catalysed by arginine decarboxylase: speA (CIG1485E_0845).
  Agmatine <=> N-Carbamoylputrescine. Agmatine + H2O <=> N-Carbamoylputrescine + Ammonia (R01416, EC 3.5.3.12). Catalysed by agmatine deiminase: aguA (CIG1485E_0674).
  Agmatine <=> N1-[(S)-3-amino-3-carboxypropyl]agmatine. N1-[(S)-3-amino-3-carboxypropyl]agmatine + NADP+ + H2O <=> Agmatine + L-Aspartate 4-semialdehyde + NADPH + H+ (R13291, EC 1.5.1.55). Catalysed by carboxyaminopropylagmatine dehydrogenase: CIG1485E_0297.
  N1-[(S)-3-amino-3-carboxypropyl]agmatine <=> N1-(3-Aminopropyl)agmatine. N1-[(S)-3-amino-3-carboxypropyl]agmatine <=> N1-(3-Aminopropyl)agmatine + CO2 (R13284, EC 4.1.1.127). Catalysed by carboxyaminopropylagmatine decarboxylase: nspC (CIG1485E_0352).
  Prephenate <=> 3-(4-Hydroxyphenyl)pyruvate. Prephenate + NAD+ <=> 3-(4-Hydroxyphenyl)pyruvate + CO2 + NADH + H+ (R01728, EC 1.3.1.12). Catalysed by prephenate dehydrogenase: tyrA (CIG1485E_0370).
  Isocitrate <=> Oxalosuccinate. Isocitrate + NADP+ <=> Oxalosuccinate + NADPH + H+ (R01899, EC 1.1.1.42). Catalysed by isocitrate dehydrogenase: icd (CIG1485E_0884).
  Oxalosuccinate <=> 2-Oxoglutarate. Oxalosuccinate <=> 2-Oxoglutarate + CO2 (R00268, EC 1.1.1.42). Catalysed by isocitrate dehydrogenase: icd.
  (S)-Malate <=> Oxaloacetate. (S)-Malate + Quinone <=> Oxaloacetate + Hydroquinone (R00361, EC 1.1.5.4). Catalysed by malate dehydrogenase (quinone): mqo (CIG1485E_0721).
  (S)-Malate <=> Fumarate. (S)-Malate <=> Fumarate + H2O (R01082, EC 4.2.1.2). Catalysed by fumarate hydratase, class II: fumC (CIG1485E_1016).
  D-Glucose 1-phosphate <=> alpha-D-Glucose 6-phosphate (R00959, EC 5.4.2.2). Catalysed by phosphomannomutase / phosphoglucomutase: CIG1485E_0512.
  alpha-D-Glucose 6-phosphate <=> beta-D-Glucose 6-phosphate (R02739, EC 5.3.1.9). Catalysed by glucose-6-phosphate isomerase: pgi (CIG1485E_0489).
  alpha-D-Glucose 6-phosphate <=> beta-D-Fructose 6-phosphate (R02740, EC 5.3.1.9). Catalysed by glucose-6-phosphate isomerase: pgi.
  alpha-D-Glucose 6-phosphate <=> D-Fructose 6-phosphate (R13199, EC 5.3.1.9). Catalysed by glucose-6-phosphate isomerase: pgi.
  D-Glucose 1-phosphate <=> D-Glucose 6-phosphate (R08639, EC 5.4.2.2). Catalysed by phosphomannomutase / phosphoglucomutase: CIG1485E_0512.
  D-Glucose 6-phosphate <=> D-Fructose 6-phosphate (R00771, EC 5.3.1.9). Catalysed by glucose-6-phosphate isomerase: pgi.
  L-Homoserine <=> O-Succinyl-L-homoserine. Succinyl-CoA + L-Homoserine <=> CoA + O-Succinyl-L-homoserine (R01777, EC 2.3.1.46). Catalysed by homoserine O-acetyltransferase/O-succinyltransferase: metX (CIG1485E_0706).
  Succinate <=> Fumarate. Quinone + Succinate <=> Hydroquinone + Fumarate (R02164, EC 1.3.5.1). Catalysed by succinate dehydrogenase flavoprotein subunit: frdA (CIG1485E_0523); succinate dehydrogenase iron-sulfur subunit: frdB (CIG1485E_0522); succinate dehydrogenase subunit C: frdC (CIG1485E_0524).
  Succinate <=> Succinyl-CoA. Succinyl-CoA + Acetate <=> Acetyl-CoA + Succinate (R10343, EC 2.8.3.18). Catalysed by succinyl-CoA:acetate CoA-transferase: CIG1485E_1011.
  L-Threonine <=> 2-Oxobutanoate. L-Threonine <=> 2-Oxobutanoate + Ammonia (R00996, EC 4.3.1.19). Catalysed by threonine dehydratase: ilvA.
  Fe-coproporphyrin III <=> Coproporphyrin III. Fe-coproporphyrin III + 2 H+ <=> Coproporphyrin III + Fe2+ (R11329, EC 4.99.1.9). Catalysed by protoporphyrin/coproporphyrin ferrochelatase: hemH.
  Aminofructose 6-phosphate <=> Iminoerythrose 4-phosphate. Aminofructose 6-phosphate + D-Ribose 5-phosphate <=> Iminoerythrose 4-phosphate + Sedoheptulose 7-phosphate (R06590, EC 2.2.1.1). Catalysed by transketolase: tkt.
  AMP <=> ADP. ATP + AMP <=> 2 ADP (R00127, EC 2.7.4.3). Catalysed by adenylate kinase: adk (CIG1485E_1240).
  IMP <=> 1-(5'-Phosphoribosyl)-5-formamido-4-imidazolecarboxamide. IMP + H2O <=> 1-(5'-Phosphoribosyl)-5-formamido-4-imidazolecarboxamide (R01127, EC 3.5.4.10). Catalysed by phosphoribosylaminoimidazolecarboxamide formyltransferase / IMP cyclohydrolase: purH (CIG1485E_0609).
  IMP <=> Xanthosine 5'-phosphate. IMP + NAD+ + H2O <=> Xanthosine 5'-phosphate + NADH + H+ (R01130, EC 1.1.1.205). Catalysed by IMP dehydrogenase: guaB (CIG1485E_0705).
  Xanthosine 5'-phosphate <=> Xanthine. Xanthosine 5'-phosphate + Diphosphate <=> Xanthine + 5-Phospho-alpha-D-ribose 1-diphosphate (R02142, EC 2.4.2.22). Catalysed by xanthine phosphoribosyltransferase: CIG1485E_0634.
  Xanthosine 5'-phosphate <=> Xanthosine. Xanthosine 5'-phosphate + H2O <=> Xanthosine + Orthophosphate (R02719, EC 3.1.3.5). Catalysed by 5'/3'-nucleotidase: surE (CIG1485E_0336).
  L-Asparagine <=> L-Aspartate. L-Asparagine + H2O <=> L-Aspartate + Ammonia (R00485, EC 3.5.1.1). Catalysed by L-asparaginase: ansB (CIG1485E_0928).
  Sulfate <=> Adenylyl sulfate. ATP + Sulfate <=> Diphosphate + Adenylyl sulfate (R00529, EC 2.7.7.4). Catalysed by sulfate adenylyltransferase: sat (CIG1485E_0466).
  L-Asparagine <=> L-Aspartate. ATP + L-Aspartate + L-Glutamine + H2O <=> AMP + Diphosphate + L-Asparagine + L-Glutamate (R00578, EC 6.3.5.4). Catalysed by asparagine synthase (glutamine-hydrolysing): CIG1485E_0053, CIG1485E_0060, CIG1485E_1537.
  Ethanol <=> Acetaldehyde. Ethanol + NADP+ <=> Acetaldehyde + NADPH + H+ (R00746, EC 1.1.1.2). Catalysed by alcohol dehydrogenase (NADP+): CIG1485E_1597.
  5-Phosphoribosylamine <=> 5-Phospho-alpha-D-ribose 1-diphosphate. 5-Phosphoribosylamine + Diphosphate + L-Glutamate <=> L-Glutamine + 5-Phospho-alpha-D-ribose 1-diphosphate + H2O (R01072, EC 2.4.2.14). Catalysed by amidophosphoribosyltransferase: purF (CIG1485E_0311).
  L-Leucine <=> 4-Methyl-2-oxopentanoate. L-Leucine + 2-Oxoglutarate <=> 4-Methyl-2-oxopentanoate + L-Glutamate (R01090, EC 2.6.1.42). Catalysed by branched-chain amino acid aminotransferase: ilvE.
  Apo-[acyl-carrier protein] <=> Acyl-carrier protein. CoA + Apo-[acyl-carrier protein] <=> Adenosine 3',5'-bisphosphate + Acyl-carrier protein (R01625, EC 2.7.8.7). Catalysed by holo-[acyl-carrier protein] synthase: acpS (CIG1485E_1723).
  N-Acetylornithine <=> N-Acetyl-L-glutamate 5-semialdehyde. N-Acetylornithine + 2-Oxoglutarate <=> N-Acetyl-L-glutamate 5-semialdehyde + L-Glutamate (R02283, EC 2.6.1.11). Catalysed by acetylornithine/N-succinyldiaminopimelate aminotransferase: argD (CIG1485E_1030).
  5-Phosphoribosylamine <=> 5'-Phosphoribosylglycinamide. ATP + 5-Phosphoribosylamine + Glycine <=> ADP + Orthophosphate + 5'-Phosphoribosylglycinamide (R04144, EC 6.3.4.13). Catalysed by phosphoribosylamine---glycine ligase: purD (CIG1485E_1287).
  5'-Phosphoribosylglycinamide <=> 5'-Phosphoribosyl-N-formylglycinamide. 10-Formyltetrahydrofolate + 5'-Phosphoribosylglycinamide <=> Tetrahydrofolate + 5'-Phosphoribosyl-N-formylglycinamide (R04325, EC 2.1.2.2). Catalysed by phosphoribosylglycinamide formyltransferase 1: CIG1485E_0401, purN (CIG1485E_1582).
  5'-Phosphoribosyl-N-formylglycinamide <=> 2-(Formamido)-N1-(5'-phosphoribosyl)acetamidine. ATP + 5'-Phosphoribosyl-N-formylglycinamide + L-Glutamine + H2O <=> ADP + Orthophosphate + 2-(Formamido)-N1-(5'-phosphoribosyl)acetamidine + L-Glutamate (R04463, EC 6.3.5.3). Catalysed by phosphoribosylformylglycinamidine synthase subunit PurS: purS (CIG1485E_1004); phosphoribosylformylglycinamidine synthase subunit PurQ / glutaminase: purQ; phosphoribosylformylglycinamidine synthase subunit PurL: purL (CIG1485E_0607).
  2-(Formamido)-N1-(5'-phosphoribosyl)acetamidine <=> Aminoimidazole ribotide. ATP + 2-(Formamido)-N1-(5'-phosphoribosyl)acetamidine <=> ADP + Orthophosphate + Aminoimidazole ribotide (R04208, EC 6.3.3.1). Catalysed by phosphoribosylformylglycinamidine cyclo-ligase: purM (CIG1485E_1652).
  5-Carboxyamino-1-(5-phospho-D-ribosyl)imidazole <=> 1-(5-Phospho-D-ribosyl)-5-amino-4-imidazolecarboxylate (R07405, EC 5.4.99.18). Catalysed by 5-(carboxyamino)imidazole ribonucleotide mutase: purE (CIG1485E_0735).
  1-(5-Phospho-D-ribosyl)-5-amino-4-imidazolecarboxylate <=> 1-(5'-Phosphoribosyl)-5-amino-4-(N-succinocarboxamide)-imidazole. ATP + 1-(5-Phospho-D-ribosyl)-5-amino-4-imidazolecarboxylate + L-Aspartate <=> ADP + Orthophosphate + 1-(5'-Phosphoribosyl)-5-amino-4-(N-succinocarboxamide)-imidazole (R04591, EC 6.3.2.6). Catalysed by phosphoribosylaminoimidazole-succinocarboxamide synthase: purC (CIG1485E_1003).
  1-(5'-Phosphoribosyl)-5-amino-4-(N-succinocarboxamide)-imidazole <=> 1-(5'-Phosphoribosyl)-5-amino-4-imidazolecarboxamide. 1-(5'-Phosphoribosyl)-5-amino-4-(N-succinocarboxamide)-imidazole <=> Fumarate + 1-(5'-Phosphoribosyl)-5-amino-4-imidazolecarboxamide (R04559, EC 4.3.2.2). Catalysed by adenylosuccinate lyase: purB (CIG1485E_1713).
  1-(5'-Phosphoribosyl)-5-amino-4-imidazolecarboxamide <=> 1-(5'-Phosphoribosyl)-5-formamido-4-imidazolecarboxamide. 10-Formyltetrahydrofolate + 1-(5'-Phosphoribosyl)-5-amino-4-imidazolecarboxamide <=> Tetrahydrofolate + 1-(5'-Phosphoribosyl)-5-formamido-4-imidazolecarboxamide (R04560, EC 2.1.2.3). Catalysed by phosphoribosylaminoimidazolecarboxamide formyltransferase / IMP cyclohydrolase: purH.
  2-Octaprenyl-6-methoxy-1,4-benzoquinone <=> 2-Octaprenyl-3-methyl-6-methoxy-1,4-benzoquinone. 2-Octaprenyl-6-methoxy-1,4-benzoquinone + S-Adenosyl-L-methionine <=> 2-Octaprenyl-3-methyl-6-methoxy-1,4-benzoquinone + S-Adenosyl-L-homocysteine (R04990). Catalysed by demethylmenaquinone methyltransferase / 2-methoxy-6-polyprenyl-1,4-benzoquinol methylase: ubiE.
  UDP-glucose <=> D-Glucose 1-phosphate. UTP + D-Glucose 1-phosphate <=> Diphosphate + UDP-glucose (R00289, EC 2.7.7.9). Catalysed by UTP--glucose-1-phosphate uridylyltransferase: galU (CIG1485E_0488).

Other genes on the map:
  plsX (CIG1485E_0251): acyl phosphate synthase [K03621; EC 2.3.1.274]
  aguB (CIG1485E_0676): N-carbamoylputrescine amidohydrolase [K12251; EC 3.5.1.53]

Modules complete in this genome:
  Valine/isoleucine biosynthesis, pyruvate => valine / 2-oxobutanoate => isoleucine (M00019)
  Cysteine biosynthesis, serine => cysteine (M00021)
  Shikimate pathway, phosphoenolpyruvate + erythrose-4P => chorismate (M00022)
  Tryptophan biosynthesis, chorismate => tryptophan (M00023)
  Histidine biosynthesis, PRPP => histidine (M00026)
  Threonine biosynthesis, aspartate => homoserine => threonine (M00018)
  Heme biosynthesis, plants and bacteria, glutamate => heme (M00121)
  Leucine biosynthesis, 2-oxoisovalerate => 2-oxoisocaproate (M00432)
